pyruvate fermentation to ethanol III in an organism or community that the file does not name
Subsystem of azospira_genomic (mishakula-group/community_sampling), a genome-scale metabolic model of an organism or community that the file does not name. It holds 16 reactions and 2 genes.
The model file names no subsystems; reactions are grouped by the subsystem or pathway that their identifiers have in BiGG, VMH, KEGG or MetaCyc, so a group may be only a fragment of its pathway.

1. ethanol:NAD+ oxidoreductase, EC 1.1.1.1
   NAD0 [oryzae_c] + Ethanol0 [oryzae_c] + 0.01 oryzae_ALCD2ir_oryzae_c upper bound [fraction_reaction] <=> H+0 [oryzae_c] + NADH0 [oryzae_c] + Acetaldehyde0 [oryzae_c] + 0.01 oryzae_ALCD2ir_oryzae_c lower bound [fraction_reaction]
   Genes: oryzae_NC_016616_1_2369822_2368815

2. Glycerol:NAD+ oxidoreductase, EC 1.1.1.1
   NAD0 [oryzae_c] + Glycerol0 [oryzae_c] + 0.01 oryzae_ALCD19_oryzae_c upper bound [fraction_reaction] <=> H+0 [oryzae_c] + NADH0 [oryzae_c] + D-Glyceraldehyde0 [oryzae_c] + 0.01 oryzae_ALCD19_oryzae_c lower bound [fraction_reaction]
   Genes: oryzae_NC_016616_1_2241610_2242659 or oryzae_NC_016616_1_2369822_2368815

3. retinol:NAD+ oxidoreductase, EC 1.1.1.1
   NAD0 [oryzae_c] + Retinol0 [oryzae_c] + 0.01 oryzae_RDH1_oryzae_c upper bound [fraction_reaction] <=> H+0 [oryzae_c] + NADH0 [oryzae_c] + Retinal0 [oryzae_c] + 0.01 oryzae_RDH1_oryzae_c lower bound [fraction_reaction]
   Genes: oryzae_NC_016616_1_2369822_2368815

4. Propane-1,3-diol:NAD+ 1-oxidoreductase, EC 1.1.1.1
   H+0 [oryzae_c] + NADH0 [oryzae_c] + Propanal0 [oryzae_c] + 0.01 oryzae_ALCD3_oryzae_c upper bound [fraction_reaction] <=> NAD0 [oryzae_c] + Optal0 [oryzae_c] + 0.01 oryzae_ALCD3_oryzae_c lower bound [fraction_reaction]
   Genes: oryzae_NC_016616_1_2369822_2368815

5. Phenylethylalcohol:NAD+ oxidoreductase, EC 1.1.1.1
   NAD0 [oryzae_c] + 2-phenylethanol0 [oryzae_c] + 0.01 oryzae_ALCD25xi_oryzae_c upper bound [fraction_reaction] <=> H+0 [oryzae_c] + NADH0 [oryzae_c] + alpha-Tolualdehyde0 [oryzae_c] + 0.01 oryzae_ALCD25xi_oryzae_c lower bound [fraction_reaction]
   Genes: oryzae_NC_016616_1_2369822_2368815

6. 4-Hydroxyphenylethanol:NAD+ oxidoreductase, EC 1.1.1.1
   NAD0 [oryzae_c] + Tyrosol0 [oryzae_c] + 0.01 oryzae_rxn02996_oryzae_c0_oryzae_c upper bound [fraction_reaction] <=> H+0 [oryzae_c] + NADH0 [oryzae_c] + 4-Hydroxyphenylacetaldehyde0 [oryzae_c] + 0.01 oryzae_rxn02996_oryzae_c0_oryzae_c lower bound [fraction_reaction]
   Genes: oryzae_NC_016616_1_2369822_2368815

7. R04805, EC 1.1.1.1
   NAD0 [oryzae_c] + 5beta-Cholestane-3alpha,7alpha,26-triol0 [oryzae_c] + 0.01 oryzae_rxn03282_oryzae_c0_oryzae_c upper bound [fraction_reaction] <=> H+0 [oryzae_c] + NADH0 [oryzae_c] + 3alpha,7alpha-Dihydroxy-5betaholestan-26-al0 [oryzae_c] + 0.01 oryzae_rxn03282_oryzae_c0_oryzae_c lower bound [fraction_reaction]
   Genes: oryzae_NC_016616_1_2369822_2368815

8. 3,4-dihydroxyphenylethyleneglycol:NAD+ oxidoreductase, EC 1.1.1.1
   NAD0 [oryzae_c] + 3,4-Dihydroxyphenylethyleneglycol0 [oryzae_c] + 0.01 oryzae__34DHOXPEGOX_oryzae_c upper bound [fraction_reaction] <=> H+0 [oryzae_c] + NADH0 [oryzae_c] + 3,4-Dihydroxymandelaldehyde0 [oryzae_c] + 0.01 oryzae__34DHOXPEGOX_oryzae_c lower bound [fraction_reaction]
   Genes: oryzae_NC_016616_1_2369822_2368815

9. 3-Methylbutanol:NAD(P) oxidoreductase, EC 1.1.1.1
   NAD0 [oryzae_c] + Isoamyl alcohol0 [oryzae_c] + 0.01 oryzae_rxn03955_oryzae_c0_oryzae_c upper bound [fraction_reaction] <=> H+0 [oryzae_c] + NADH0 [oryzae_c] + 3-Methylbutanal0 [oryzae_c] + 0.01 oryzae_rxn03955_oryzae_c0_oryzae_c lower bound [fraction_reaction]
   Genes: oryzae_NC_016616_1_2369822_2368815

10. 1-hydroxymethylnaphthalene:NAD+ oxidoreductase, EC 1.1.1.1
   NAD0 [oryzae_c] + 1-Naphthalenemethanol0 [oryzae_c] + 0.01 oryzae_rxn04726_oryzae_c0_oryzae_c upper bound [fraction_reaction] <=> H+0 [oryzae_c] + NADH0 [oryzae_c] + 1-Naphthaldehyde0 [oryzae_c] + 0.01 oryzae_rxn04726_oryzae_c0_oryzae_c lower bound [fraction_reaction]
   Genes: oryzae_NC_016616_1_2369822_2368815

11. (2-naphthyl)methanol:NAD+ oxidoreductase, EC 1.1.1.1
   NAD0 [oryzae_c] + (2-Naphthyl)methanol0 [oryzae_c] + 0.01 oryzae_rxn04736_oryzae_c0_oryzae_c upper bound [fraction_reaction] <=> H+0 [oryzae_c] + NADH0 [oryzae_c] + 2-Naphthaldehyde0 [oryzae_c] + 0.01 oryzae_rxn04736_oryzae_c0_oryzae_c lower bound [fraction_reaction]
   Genes: oryzae_NC_016616_1_2369822_2368815

12. alcophosphamide:NAD+ oxidoreductase, EC 1.1.1.1
   H+0 [oryzae_c] + NADH0 [oryzae_c] + Aldophosphamide0 [oryzae_c] + 0.01 oryzae_rxn11809_oryzae_c0_oryzae_c upper bound [fraction_reaction] <=> NAD0 [oryzae_c] + Alcophosphamide0 [oryzae_c] + 0.01 oryzae_rxn11809_oryzae_c0_oryzae_c lower bound [fraction_reaction]
   Genes: oryzae_NC_016616_1_2369822_2368815

13. 2-phenyl-1,3-propanediol monocarbamate:NAD+ oxidoreductase, EC 1.1.1.1
   NAD0 [oryzae_c] + 2-Phenyl-1,3-propanediol monocarbamate0 [oryzae_c] + 0.01 oryzae_rxn11834_oryzae_c0_oryzae_c upper bound [fraction_reaction] <=> H+0 [oryzae_c] + NADH0 [oryzae_c] + 3-Carbamoyl-2-phenylpropionaldehyde0 [oryzae_c] + 0.01 oryzae_rxn11834_oryzae_c0_oryzae_c lower bound [fraction_reaction]
   Genes: oryzae_NC_016616_1_2369822_2368815

14. 4-hydroxy-5-phenyltetrahydro-1,3-oxazin-2-one:NAD+ oxidoreductase, EC 1.1.1.1
   NAD0 [oryzae_c] + 4-Hydroxy-5-phenyltetrahydro-1,3-oxazin-2-one0 [oryzae_c] + 0.01 oryzae_rxn11838_oryzae_c0_oryzae_c upper bound [fraction_reaction] <=> H+0 [oryzae_c] + NADH0 [oryzae_c] + 5-Phenyl-1,3-oxazinane-2,4-dione0 [oryzae_c] + 0.01 oryzae_rxn11838_oryzae_c0_oryzae_c lower bound [fraction_reaction]
   Genes: oryzae_NC_016616_1_2369822_2368815

15. trans-3-Chloro-2-propene-1-ol:NAD+ oxidoreductase, EC 1.1.1.1
   NAD0 [oryzae_c] + trans-3-Chloro-2-propene-1-ol0 [oryzae_c] + 0.01 oryzae_rxn14054_oryzae_c0_oryzae_c upper bound [fraction_reaction] <=> H+0 [oryzae_c] + NADH0 [oryzae_c] + 3-Chloroallyl aldehyde0 [oryzae_c] + 0.01 oryzae_rxn14054_oryzae_c0_oryzae_c lower bound [fraction_reaction]
   Genes: oryzae_NC_016616_1_2369822_2368815

16. cis-3-chloro-2-propene-1-ol:NAD+ oxidoreductase, EC 1.1.1.1
   NAD0 [oryzae_c] + cis-3-Chloro-2-propene-1-ol0 [oryzae_c] + 0.01 oryzae_rxn14089_oryzae_c0_oryzae_c upper bound [fraction_reaction] <=> H+0 [oryzae_c] + NADH0 [oryzae_c] + cis-3-Chloroallyl aldehyde0 [oryzae_c] + 0.01 oryzae_rxn14089_oryzae_c0_oryzae_c lower bound [fraction_reaction]
   Genes: oryzae_NC_016616_1_2369822_2368815

Genes: oryzae_NC_016616_1_2369822_2368815, oryzae_NC_016616_1_2241610_2242659